One subsystem of 837.83 (emmamglass/reconstructor), a genome-scale metabolic model of Porphyromonas gingivalis: 44 reactions.
The model file names no subsystems; reactions are grouped by the subsystem or pathway that their identifiers have in BiGG, VMH, KEGG or MetaCyc, so a group may be only a fragment of its pathway.

reaction | equation | compartment | EC | gene rule | PMID
Tetrathionate Reductase | 2 H+ [extracellular] + Tetrathionate [extracellular] + mql7 [extracellular] <=> Menaquinone 7 [cytosol] + 2 H+ [cytosol] + 2 H2S2O3 [cytosol] | several | - | - | -
Tetrathionate Reductase | Tetrathionate [extracellular] + methymenaquinol 7 [extracellular] <=> 2 H2S2O3 [cytosol] + methylmenaquinone 7 [cytosol] | several | - | - | -
Tetrathionate Reductase | Tetrathionate [extracellular] + Ubiquinol-8 [extracellular] <=> 2 H2S2O3 [cytosol] + Ubiquinone-8 [cytosol] | several | - | - | -
Manganese oxide reductase | methymenaquinol 7 [extracellular] + Manganese(IV) oxide [extracellular] + 2 H+ [extracellular] <=> Mn2+ [cytosol] + methylmenaquinone 7 [cytosol] + 2 H2O [cytosol] | several | - | - | -
manganese transport in via proton symport | Mn2+ [extracellular] + H+ [extracellular] <=> Mn2+ [cytosol] + H+ [cytosol] | several | 2.A.55.-.- | - | -
Nitrite Reductase | Nitrite [extracellular] + H+ [extracellular] + 3 mql7 [extracellular] <=> 2 H2O [cytosol] + NH3 [cytosol] + 3 Menaquinone 7 [cytosol] | several | 1.7.2.2 | - | -
Co(III) Reductase: S. oneidensis | 2 Co3+ [extracellular] + mql7 [extracellular] <=> 2 H+ [cytosol] + 2 Co2+ [cytosol] + Menaquinone 7 [cytosol] | several | - | - | -
cobalt (Co+2) transport via diffusion (extracellular to periplasm) | Co2+ [extracellular] <=> Co2+ [cytosol] | several | - | - | -
Squalene-2,3-epoxide endoplamic reticular transport | Squalene 2,3-oxide [extracellular] <=> Squalene 2,3-oxide [cytosol] | several | - | - | -
magnesium (Mg+2) transport in/out via proton antiport (periplasm) | Mg [extracellular] + 2 H+ [extracellular] <=> 2 H+ [cytosol] + Mg [cytosol] | several | - | - | -
Transport of 4-methyl-2-oxopentanoate, mitochondrial | 4MOP [extracellular] <=> 4MOP [cytosol] | several | - | - | -
Mitochondrial thiamine pyrophosphate carrier 1 | TPP [extracellular] <=> TPP [cytosol] | several | - | - | -
electrogenic potassium:proton antiport | K+ [extracellular] + 2 H+ [extracellular] <=> K+ [cytosol] + 2 H+ [cytosol] | several | - | - | -
Transport of dethiobiotin, mitochondrial | Dethiobiotin [extracellular] <=> Dethiobiotin [cytosol] | several | - | - | -
Light_rxn_1 | 2 NADPH [cytosol] + O2 [cytosol] + 14 H+ [cytosol] => 2 H2O [extracellular] + 2 NADP [cytosol] + 12 H+ [extracellular] | several | - | - | -
3Mop Reversible Trasport | 3MOP [extracellular] <=> 3MOP [cytosol] | several | - | - | -
Trans-Rxn4Lz-6867.Ce | Nitrite [extracellular] <=> Nitrite [cytosol] | several | - | - | -
nitrite Reductase (Ubiquinole-8, periplasm) | 3 Ubiquinol-8 [extracellular] + H+ [extracellular] + Nitrite [extracellular] => 3 Ubiquinone-8 [cytosol] + 2 H2O [cytosol] + NH3 [cytosol] | several | - | - | -
rxn11316 | 3-Methyl-2-oxobutanoate [extracellular] <=> 3-Methyl-2-oxobutanoate [cytosol] | several | - | - | -
Chloride/Proton Antiport | 2 Cl- [extracellular] + H+ [extracellular] <=> 2 Cl- [cytosol] + H+ [cytosol] | several | - | - | -
calcium (Ca+2) transport via diffusion (extracellular to periplasm) | Ca2+ [extracellular] <=> Ca2+ [cytosol] | several | - | - | -
glycerophoglycerol transport via diffusion (extracellular to periplasm) | Glycerophosphoglycerol [extracellular] <=> Glycerophosphoglycerol [cytosol] | several | - | - | -
Dipeptide transport (met-ala) | L-met-L-ala [extracellular] <=> L-met-L-ala [cytosol] | several | - | - | -
L-Isoleucine Transport In Via Sodium Symport | L-Isoleucine [extracellular] + Na+ [extracellular] <=> L-Isoleucine [cytosol] + Na+ [cytosol] | several | - | - | -
Cotransport of L-phenylalanine and H+ | 2 L-Phenylalanine [extracellular] + 2 H+ [extracellular] <=> 2 L-Phenylalanine [cytosol] + 2 H+ [cytosol] | several | - | - | -
L-Valine Transport In Via Sodium Symport | L-Valine [extracellular] + Na+ [extracellular] <=> L-Valine [cytosol] + Na+ [cytosol] | several | - | - | -
Ferric Iron Updtake (Oxidizing), Plasma Membrane | O2 [extracellular] + 4 H+ [extracellular] + 4 Fe2+ [extracellular] <=> 2 H2O [cytosol] + 4 fe3 [cytosol] | several | - | - | -
L-Lysine Transport Out Via Proton Antiport Reversible | L-Lysine [extracellular] + H+ [extracellular] <=> L-Lysine [cytosol] + H+ [cytosol] | several | - | - | -
Trans-Rxnbwi-115637.Ce.Maizeexp.Asn_Asn | H+ [extracellular] + L-Asparagine [extracellular] <=> H+ [cytosol] + L-Asparagine [cytosol] | several | - | - | -
aspartate-glutamate peroxisomal shuttle | L-Glutamate [extracellular] + L-Aspartate [extracellular] <=> L-Glutamate [cytosol] + L-Aspartate [cytosol] | several | - | - | -
Trans-Rxnbwi-115637.Ce.Maizeexp.Tyr_Tyr | L-Tyrosine [extracellular] + H+ [extracellular] <=> H+ [cytosol] + L-Tyrosine [cytosol] | several | 2.A.3.1.- | - | -
Cotransport of L-cysteine and H+ | 2 H+ [extracellular] + 2 L-Cysteine [extracellular] <=> 2 H+ [cytosol] + 2 L-Cysteine [cytosol] | several | - | - | -
Trans-Rxnavi-26568.Ce | O2 [extracellular] <=> O2 [cytosol] | several | - | - | -
Cotransport of L-serine and H+ | 2 L-Serine [extracellular] + 2 H+ [extracellular] <=> 2 L-Serine [cytosol] + 2 H+ [cytosol] | several | - | - | -
D-Glucose Transport Via Pep:Pyr Pts | D-Glucose [extracellular] + Phosphoenolpyruvate [cytosol] => Pyruvate [cytosol] + D-glucose-6-phosphate [cytosol] | several | - | - | -
Cotransport of L-methionine and H+ | 2 L-Methionine [extracellular] + 2 H+ [extracellular] <=> 2 L-Methionine [cytosol] + 2 H+ [cytosol] | several | - | - | -
Na+/Proline-L Symporter | L-Proline [extracellular] + Na+ [extracellular] <=> L-Proline [cytosol] + Na+ [cytosol] | several | - | - | -
Cotransport of L-alanine and H+ | 2 L-Alanine [extracellular] + 2 H+ [extracellular] <=> 2 L-Alanine [cytosol] + 2 H+ [cytosol] | several | - | - | -
sodium independent glutamine/arginine exchange | L-Arginine [extracellular] + L-Glutamine [extracellular] <=> L-Arginine [cytosol] + L-Glutamine [cytosol] | several | - | - | -
Cotransport of L-histidine and H+ | 2 H+ [extracellular] + 2 L-Histidine [extracellular] <=> 2 H+ [cytosol] + 2 L-Histidine [cytosol] | several | - | - | -
Cotransport of L-glycine and H+ | 2 Glycine [extracellular] + 2 H+ [extracellular] <=> 2 Glycine [cytosol] + 2 H+ [cytosol] | several | - | - | -
Cotransport of L-leucine and H+ | 2 H+ [extracellular] + 2 L-Leucine [extracellular] <=> 2 H+ [cytosol] + 2 L-Leucine [cytosol] | several | - | - | -
L-threonine  via sodium symport (periplasm) | L-Threonine [extracellular] + Na+ [extracellular] <=> L-Threonine [cytosol] + Na+ [cytosol] | several | - | - | -
tryptophan uptake | L-Tryptophan [extracellular] <=> L-Tryptophan [cytosol] | several | - | - | -

Subsystem: Transport